One subsystem of AGORA2 Salmonella enterica subsp enterica serovar Newport str SH111077, a genome-scale metabolic model of Salmonella enterica subsp enterica serovar Newport str SH111077, version 2.01: 5 reactions and 7 genes.

reaction | equation | compartment | EC | gene rule | PMID
Dimethylallyltranstransferase | Dimethylallyl diphosphate + Isopentenyl diphosphate → Geranyl diphosphate + Diphosphate | cytosol | 2.5.1.1 | (G206_RS28865 or WP_001047354.1) and unknown genes and (WP_000348076.1 or G206_RS36485) | -
Geranyltranstransferase | Geranyl diphosphate + Isopentenyl diphosphate → Farnesyl diphosphate + Diphosphate | cytosol | 2.5.1.10 | unknown genes and (G206_RS36485 or WP_000348076.1) and (WP_001047354.1 or G206_RS28865)) or (WP_000348076.1 or G206_RS36485) | -
Farnesyltranstransferase | Farnesyl diphosphate + Isopentenyl diphosphate → 2-trans,6-trans,10-trans-geranylgeranyl diphosphate(3-) + Diphosphate | cytosol | 2.5.1.29 | WP_001047354.1 or G206_RS28865 | -
Farnesyltranstransferase (Trans, Trans, Cis-Geranylgeranyl Diphosphate-Generating) | Farnesyl diphosphate + Isopentenyl diphosphate → Diphosphate + trans,trans,cis-Geranylgeranyl diphosphate | cytosol | 2.5.1.- | G206_RS45150 | -
Squalene epoxidase (nad[c]) | H+ + NADH + O2 + squalene → (S)-2,3-epoxysqualene + H2O + NAD+ | cytosol | - | WP_000007292.1 or WP_000122629.1 | -

Subsystem: Cholesterol metabolism